Carotenoid biosynthesis in an organism or community that the file does not name
Subsystem of iAK888 (pwendering/respiration_modelling), a genome-scale metabolic model of an organism or community that the file does not name. It holds 14 reactions and 10 genes.

1. phytoene synthase (gg-dip) (Ar0756), EC 2.5.1.32
   2 geranylgeranyl-diphosphate => 3 H+ + diphosphate + prephytoene-diphosphate  (cytoplasm)
   Genes: SPLC1_S531130

2. phytoene synthase (pdp) (Ar0757), EC 2.5.1.32
   prephytoene-diphosphate => 3 H+ + diphosphate + phytoene  (cytoplasm)
   Genes: SPLC1_S531130

3. acyl-lipid desaturase (delta 12 pte) (Ar0758), EC 1.3.5.5, 1.3.99.28
   NADP+ + phytoene => H+ + NADPH + phytofluene  (cytoplasm)
   Genes: SPLC1_S531140 or SPLC1_S300540

4. acyl-lipid desaturase (delta 12 ptf) (Ar0759), EC 1.3.5.5, 1.3.99.28
   NADP+ + phytofluene => H+ + NADPH + zeta-carotene  (cytoplasm)
   Genes: SPLC1_S531140 or SPLC1_S300540

5. zeta-carotene desaturase (z-carot) (Ar0760), EC 5.2.1.13, 1.3.5.6
   H+ + NADPH + O2 + zeta-carotene => 2 H2O + NADP+ + neurosporene  (cytoplasm)
   Genes: SPLC1_S030600 and SPLC1_S370330

6. zeta-carotene desaturase (z-carot) (Ar0761), EC 5.2.1.13, 1.3.5.6
   H+ + NADPH + O2 + neurosporene => 2 H2O + NADP+ + trans-lycopene  (cytoplasm)
   Genes: SPLC1_S030600 and SPLC1_S370330

7. cytochrome P450, CYP120A1 (g-carot) (Ar0762), EC 5.5.1.19
   trans-lycopene <=> gamma-carotene  (cytoplasm)
   Genes: SPLC1_S203480 or SPLC1_S260520

8. cytochrome P450, CYP120A1 (b-carot) (Ar0763), EC 5.5.1.19
   gamma-carotene <=> beta-carotene  (cytoplasm)
   Genes: SPLC1_S203480 or SPLC1_S260520

9. bifunctional lycopene cyclasedioxygenase (biso) (Ar0764)
   beta-carotene <=> 4 H+ + beta-Isorenieratene  (cytoplasm)
   Genes: SPLC1_S033120

10. bifunctional lycopene cyclasedioxygenase (iso) (Ar0765)
   beta-Isorenieratene <=> 4 H+ + Isorenieratene  (cytoplasm)
   Genes: SPLC1_S033120

11. beta-carotene hydroxylase (b-carot) (Ar0766), EC 1.14.13.-
   H+ + NADH + O2 + beta-carotene => H2O + NAD+ + beta-cryptoxanthin  (cytoplasm)
   Genes: SPLC1_S103180

12. beta-carotene hydroxylase (b-crypx) (Ar0767), EC 1.14.13.-
   H+ + NADH + O2 + beta-cryptoxanthin => H2O + NAD+ + zeaxanthin  (cytoplasm)
   Genes: SPLC1_S103180

13. beta-carotene ketolase (Ar0768)
   NADPH + O2 + beta-carotene => H2O + NADP+ + Echinenone  (cytoplasm)
   Genes: SPLC1_S330050

14. beta-carotene ketolase (canth) (Ar0769)
   NADPH + O2 + Echinenone => H2O + NADP+ + Canthaxanthin  (cytoplasm)
   Genes: SPLC1_S330050